Glycolysis / Gluconeogenesis in Lactiplantibacillus plantarum
Subsystem of Lactobacillus plantarum strain JBE490 (Tjmoutinho/Lactobacillus), a genome-scale metabolic model of Lactiplantibacillus plantarum. It holds 21 reactions and 39 genes.
The model file names no subsystems; reactions are grouped by the subsystem or pathway that their identifiers have in BiGG, VMH, KEGG or MetaCyc, so a group may be only a fragment of its pathway.

- Oxaloacetate + ITP <=> CO2 + Phosphoenolpyruvate + IDP in the cytosol. ITP:oxaloacetate carboxy-lyase (adding ITP; phosphoenolpyruvate-forming) (EC 4.1.1.32), encoded by 1590_._466_._peg_._1449.
- ATP + Pyruvate <=> ADP + Phosphoenolpyruvate + H+ in the cytosol. ATP:pyruvate 2-O-phosphotransferase (EC 2.7.1.40), encoded by 1590_._466_._peg_._1695.
- 2-Phospho-D-glycerate <=> H2O + Phosphoenolpyruvate in the cytosol. 2-phospho-D-glycerate hydro-lyase (phosphoenolpyruvate-forming) (EC 4.2.1.11), encoded by 1590_._466_._peg_._1717 or 1590_._466_._peg_._630.
- H2O + Salicin-6P => beta-D-Glucose 6-phosphate + Saligenin in the cytosol. Salicin 6-phosphate glucohydrolase (EC 3.2.1.86), encoded by (1590_._466_._peg_._1252 or 1590_._466_._peg_._2468 or 1590_._466_._peg_._2469 or 1590_._466_._peg_._2664 or 1590_._466_._peg_._3120 or 1590_._466_._peg_._3134 or 1590_._466_._peg_._3135 or 1590_._466_._peg_._741) or (1590_._466_._peg_._1252 or 1590_._466_._peg_._2468 or 1590_._466_._peg_._2469 or 1590_._466_._peg_._2664 or 1590_._466_._peg_._3120 or 1590_._466_._peg_._3134 or 1590_._466_._peg_._3135 or 1590_._466_._peg_._741).
- beta-D-Glucose 6-phosphate <=> D-fructose-6-phosphate in the cytosol. beta-D-Glucose 6-phosphate ketol-isomerase (EC 5.3.1.9), encoded by 1590_._466_._peg_._2224.
- ATP + beta-D-Glucose <=> ADP + H+ + beta-D-Glucose 6-phosphate in the cytosol. ATP:beta-D-glucose 6-phosphotransferase (EC 2.7.1.1, 2.7.1.2), encoded by 1590_._466_._peg_._1411.
- D-glucose-6-phosphate <=> beta-D-Glucose 6-phosphate in the cytosol. alpha-D-Glucose 6-phosphate ketol-isomerase (EC 5.1.3.15, 5.3.1.9), encoded by 1590_._466_._peg_._2224.
- NAD + Phosphate + Glyceraldehyde3-phosphate <=> NADH + H+ + 1,3-Bisphospho-D-glycerate in the cytosol. D-Glyceraldehyde-3-phosphate:NAD+ oxidoreductase(phosphorylating) (EC 1.2.1.12, 1.2.1.59), encoded by 1590_._466_._peg_._627.
- ATP + 3-Phosphoglycerate <=> ADP + 1,3-Bisphospho-D-glycerate in the cytosol. ATP:3-phospho-D-glycerate 1-phosphotransferase (EC 2.7.2.3), encoded by 1590_._466_._peg_._628.
- Oxaloacetate + GTP => CO2 + GDP + Phosphoenolpyruvate in the cytosol. GTP:oxaloacetate carboxy-lyase (adding GTP;phosphoenolpyruvate-forming) (EC 4.1.1.32), encoded by 1590_._466_._peg_._1449.
- NAD + L-Lactate <=> NADH + Pyruvate + H+ in the cytosol. (S)-Lactate:NAD+ oxidoreductase (EC 1.1.1.27), encoded by (1590_._466_._peg_._1066 or 1590_._466_._peg_._2087 or 1590_._466_._peg_._329 or 1590_._466_._peg_._455 or 1590_._466_._peg_._928) or (1590_._466_._peg_._1066 or 1590_._466_._peg_._2087 or 1590_._466_._peg_._329 or 1590_._466_._peg_._455 or 1590_._466_._peg_._928).
- Pyruvate + TPP + H+ => CO2 + 2-Hydroxyethyl-ThPP in the cytosol. pyruvate:thiamin diphosphate acetaldehydetransferase (decarboxylating) (EC 1.2.4.1, 2.2.1.6, 4.1.1.1), encoded by 1590_._466_._peg_._848 or (1590_._466_._peg_._1909 and 1590_._466_._peg_._1910).
- Lipoamide + 2-Hydroxyethyl-ThPP <=> TPP + S-Acetyldihydrolipoamide in the cytosol. 2-(alpha-Hydroxyethyl)thiamine diphosphate:lipoamide (EC 1.2.4.1), encoded by 1590_._466_._peg_._1909 and 1590_._466_._peg_._1910.
- Acetyl-CoA + Dihydrolipoamide <=> CoA + S-Acetyldihydrolipoamide in the cytosol. acetyl-CoA:enzyme N6-(dihydrolipoyl)lysine S-acetyltransferase (EC 2.3.1.12), encoded by 1590_._466_._peg_._1908.
- Glyceraldehyde3-phosphate <=> Glycerone-phosphate in the cytosol. D-glyceraldehyde-3-phosphate aldose-ketose-isomerase (EC 5.3.1.1), encoded by 1590_._466_._peg_._629.
- H2O + Arbutin-6P => Quinol + beta-D-Glucose 6-phosphate in the cytosol. Arbutin 6-phosphate glucohydrolase (EC 3.2.1.86), encoded by (1590_._466_._peg_._1252 or 1590_._466_._peg_._2468 or 1590_._466_._peg_._2469 or 1590_._466_._peg_._2664 or 1590_._466_._peg_._3120 or 1590_._466_._peg_._3134 or 1590_._466_._peg_._3135 or 1590_._466_._peg_._741) or (1590_._466_._peg_._1252 or 1590_._466_._peg_._2468 or 1590_._466_._peg_._2469 or 1590_._466_._peg_._2664 or 1590_._466_._peg_._3120 or 1590_._466_._peg_._3134 or 1590_._466_._peg_._3135 or 1590_._466_._peg_._741).
- 2-Phospho-D-glycerate <=> 3-Phosphoglycerate in the cytosol. 2-Phospho-D-glycerate 2,3-phosphomutase (EC 5.4.2.1, 5.4.2.11, 5.4.2.12), encoded by 1590_._466_._peg_._2807 or 1590_._466_._peg_._505.
- NAD + Ethanol <=> NADH + H+ + Acetaldehyde in the cytosol. Ethanol:NAD+ oxidoreductase (EC 1.1.1.1, 1.1.1.71), encoded by (1590_._466_._peg_._1494 or 1590_._466_._peg_._2556 or 1590_._466_._peg_._2713 or 1590_._466_._peg_._303 or 1590_._466_._peg_._3199) or (1590_._466_._peg_._1494 or 1590_._466_._peg_._2556 or 1590_._466_._peg_._2713 or 1590_._466_._peg_._303 or 1590_._466_._peg_._3199).
- H2O + NAD + Acetaldehyde => NADH + Acetate + 2 H+ in the cytosol. Acetaldehyde:NAD+ oxidoreductase (EC 1.2.1.3, 1.2.1.5), encoded by 1590_._466_._peg_._58.
- Glucose-1-phosphate <=> D-glucose-6-phosphate in the cytosol. alpha-D-Glucose 1-phosphate 1,6-phosphomutase (EC 5.4.2.2, 5.4.2.5), encoded by 1590_._466_._peg_._607 or (1590_._466_._peg_._25 or 1590_._466_._peg_._73).
- D-Glucose <=> beta-D-Glucose in the cytosol. D-glucose 1-epimerase (EC 5.1.3.3), encoded by 1590_._466_._peg_._3095 or 1590_._466_._peg_._664.

Genes: 1590_._466_._peg_._1909, 1590_._466_._peg_._1910, 1590_._466_._peg_._1449, 1590_._466_._peg_._1695, 1590_._466_._peg_._1252, 1590_._466_._peg_._2468, 1590_._466_._peg_._2469, 1590_._466_._peg_._2664, 1590_._466_._peg_._3120, 1590_._466_._peg_._3134, 1590_._466_._peg_._3135, 1590_._466_._peg_._741, 1590_._466_._peg_._627, 1590_._466_._peg_._58, 1590_._466_._peg_._2224, 1590_._466_._peg_._1066, 1590_._466_._peg_._2087, 1590_._466_._peg_._329, 1590_._466_._peg_._455, 1590_._466_._peg_._928, 1590_._466_._peg_._629, 1590_._466_._peg_._1908, 1590_._466_._peg_._1411, 1590_._466_._peg_._628, 1590_._466_._peg_._2807, 1590_._466_._peg_._505, 1590_._466_._peg_._1494, 1590_._466_._peg_._2556, 1590_._466_._peg_._2713, 1590_._466_._peg_._303, 1590_._466_._peg_._3199, 1590_._466_._peg_._848, 1590_._466_._peg_._1717, 1590_._466_._peg_._630, 1590_._466_._peg_._607, 1590_._466_._peg_._25, 1590_._466_._peg_._73, 1590_._466_._peg_._3095, 1590_._466_._peg_._664